Gut microbiome atlas model msp_0852: Arginine and proline metabolism
Organism: Absiella dolichum (metagenomic species pangenome msp_0852)
16 reactions.
The model file names no subsystems; reactions are grouped by the subsystem or pathway that their identifiers have in BiGG, VMH, KEGG or MetaCyc, so a group may be only a fragment of its pathway.

1. Urea-1-carboxylate amidohydrolase, EC 3.5.1.54
   H2O + 3 H+ + Allophanate → 2 CO2 + 2 NH3  (cytosol)

2. N2-Acetyl-L-ornithine amidohydrolase, EC 3.5.1.14, 3.5.1.16
   H2O + N-Acetylornithine → Acetate + Ornithine  (cytosol)

3. L-Ornithine carboxy-lyase, EC 4.1.1.17
   Ornithine + H+ → CO2 + Putrescine  (cytosol)

4. Acetyl-CoA:alkane-alpha,omega-diamine N-acetyltransferase, EC 2.3.1.57
   Acetyl-CoA + Putrescine → CoA + H+ + N-Acetylputrescine  (cytosol)

5. L-Proline:NAD+ 5-oxidoreductase, EC 1.5.1.2
   NAD + L-Proline ⇌ NADH + H+ + 1-Pyrroline-5-carboxylate  (cytosol)

6. L-Proline:NADP+ 5-oxidoreductase, EC 1.5.1.2
   NADP + L-Proline ⇌ NADPH + H+ + 1-Pyrroline-5-carboxylate  (cytosol)

7. 4-Aminobutyraldehyde:NAD+ oxidoreductase, EC 1.2.1.3
   H2O + NADP + 4-Aminobutanal → NADPH + 2 H+ + GABA  (cytosol)

8. N2-Acetyl-L-ornithine:2-oxoglutarate aminotransferase, EC 2.6.1.11
   2-Oxoglutarate + N-Acetylornithine ⇌ L-Glutamate + 2-Acetamido-5-oxopentanoate  (cytosol)

9. ATP:L-glutamate 5-phosphotransferase, EC 2.7.2.11
   ATP + L-Glutamate + H+ ⇌ ADP + L-Glutamyl 5-phosphate  (cytosol)

10. L-Glutamate-5-semialdehyde:NADP+ 5-oxidoreductase (phosphorylationg), EC 1.2.1.41
   NADP + Phosphate + L-Glutamate5-semialdehyde ⇌ NADPH + L-Glutamyl 5-phosphate  (cytosol)

11. 4-aminobutanal:NAD+ 1-oxidoreductase, EC 1.2.1.19, 1.2.1.3
   H2O + NAD + 4-Aminobutanal → NADH + 2 H+ + GABA  (cytosol)

12. trans-4-Hydroxy-L-proline:NAD+ 5-oxidoreductase, EC 1.5.1.2, 1.5.1.12
   NAD + trans-4-Hydroxy-L-proline ⇌ NADH + H+ + 3-Hydroxy-L-1-pyrroline-5-carboxylate  (cytosol)

13. trans-4-Hydroxy-L-proline:NADP+ 5-oxidoreductase, EC 1.5.1.2, 1.5.1.12
   NADP + trans-4-Hydroxy-L-proline ⇌ NADPH + H+ + 3-Hydroxy-L-1-pyrroline-5-carboxylate  (cytosol)

14. N4-Acetylaminobutanal:NAD+ oxidoreductase, EC 1.2.1.3
   H2O + NAD + N4-Acetylaminobutanal → NADH + 2 H+ + 4-Acetamidobutanoate  (cytosol)

15. rxn05124, EC 1.4.3.-
   H2O + O2 + gamma-L-Glutamylputrescine → NH3 + H2O2 + gamma-glutamyl-gamma-butyraldehyde  (cytosol)

16. L-Arginine,NADPH:oxygen oxidoreductase (nitric-oxide-forming), EC 1.14.13.39
   3 NADPH + 4 O2 + 2 L-Arginine + 3 H+ ⇌ 4 H2O + 3 NADP + 2 Citrulline + 2 NO  (cytosol)